One subsystem of AGORA2 Bacillus thuringiensis Bt407, a genome-scale metabolic model of Bacillus thuringiensis Bt407, version 2.01: 4 reactions and 3 genes.

1. Aminobutyraldehyde Dehydrogenase, EC 1.2.1.-, 1.2.1.19, 1.2.1.3
   4-Aminobutanal + H2O + NAD+ -> 4-Aminobutanoate + 2 H+ + NADH  (cytosol)
   Genes: BTB_RS06555 or BTB_RS17815

2. 4-Aminobutyraldehyde:nad[c]+ oxidoreductase, EC 1.2.1.3
   4-Aminobutanal + H2O + NADP+ <-> 4-Aminobutanoate + 2 H+ + NADPH  (cytosol)
   Genes: BTB_RS06555 or BTB_RS17815

3. Aspartate 1-Decarboxylase, EC 4.1.1.11, 4.1.1.15
   L-aspartate + H+ -> beta-alanine + CO2  (cytosol)
   Genes: BTB_RS07810

4. Beta-Aminopropion Aldehyde:NAD+ Oxidoreductase
   beta-Aminopropion aldehyde + H2O + NAD+ -> beta-alanine + 2 H+ + NADH  (cytosol)
   Genes: BTB_RS17815 or BTB_RS06555

Subsystem: Beta-alanine metabolism